Inorganic Ion Transport and Metabolism in Prevotella oralis ATCC 33269
Subsystem of EMBL GEMs Prevotella oralis ATCC 33269, a genome-scale metabolic model of Prevotella oralis ATCC 33269. It holds 26 reactions and 15 genes.
The model file names no subsystems; reactions are grouped by the subsystem or pathway that their identifiers have in BiGG, VMH, KEGG or MetaCyc, so a group may be only a fragment of its pathway.

1. Calcium / sodium antiporter (1:1) (CAt6pp)
   Calcium [cytosol] + Sodium [periplasm] <-> Sodium [cytosol] + Calcium [periplasm]
   Genes: HMPREF0663_RS07910 [WP_004369877_1]

2. Cadmium (+2) transport in via permease (no H+) (CD2tpp)
   Cadmium [periplasm] -> Cadmium [cytosol]
   Genes: HMPREF0663_RS05920 [WP_004369395_1]

3. Chloride transport out via proton antiport (2:1) (periplasm) (CLt3_2pp)
   H+ [cytosol] + 2 Chloride [periplasm] -> 2 Chloride [cytosol] + H+ [periplasm]
   Genes: HMPREF0663_RS11245 [WP_004370677_1]

4. Cobalt transport in via permease (no H+) (COBALT2tpp)
   Co2+ [periplasm] -> Co2+ [cytosol]
   Genes: HMPREF0663_RS05920 [WP_004369395_1]

5. Iron (II) transport via ABC system (periplasm) (FE2abcpp)
   ATP [cytosol] + H2O [cytosol] + Fe2+ [periplasm] -> ADP [cytosol] + Fe2+ [cytosol] + H+ [cytosol] + Phosphate [cytosol]
   Genes: era [WP_016665352_1]

6. Iron (+2) transport in via permease (no H+) (FE2tpp)
   Fe2+ [periplasm] -> Fe2+ [cytosol]
   Genes: HMPREF0663_RS05920 [WP_004369395_1]

7. Fe-enterobactin transport via ABC system (periplasm) (FEENTERabcpp), EC 3.6.3.34
   ATP [cytosol] + H2O [cytosol] + Fe-enterobactin [periplasm] -> ADP [cytosol] + Fe-enterobactin [cytosol] + H+ [cytosol] + Phosphate [cytosol]

8. Fe-enterobactin reduction (Fe(III)-unloading) (FEENTERR1)
   FADH2 + 2 Fe-enterobactin -> 2 Enterochelin + FAD + 2 Fe2+ + 2 H+  (cytosol)

9. Enterochelin transport (secretion periplasm) (FEENTERtex)
   Enterochelin [periplasm] + H+ [periplasm] -> H+ [cytosol] + Enterochelin [extracellular space]
   Genes: HMPREF0663_RS02775 [WP_036875731_1]

10. Magnesium (Mg+2) ABC transporter (ubtake, periplasm) (MG2uabcpp), EC 3.6.3.2
   ATP [cytosol] + H2O [cytosol] + Magnesium [periplasm] -> ADP [cytosol] + H+ [cytosol] + Magnesium [cytosol] + Phosphate [cytosol]
   Genes: HMPREF0663_RS09165 [WP_004370194_1]

11. Manganese transport in via permease (no H+) (MN2tpp)
   Mn2+ [periplasm] -> Mn2+ [cytosol]
   Genes: HMPREF0663_RS05920 [WP_004369395_1]

12. Nitrious oxide transport (diffusion) (N2Otpp)
   Nitrous oxide [periplasm] <-> Nitrous oxide [cytosol]
   Genes: none (spontaneous)

13. Sodium transport out via proton antiport (cytoplasm to periplasm) (NAt3pp)
   Sodium [cytosol] + H+ [periplasm] -> H+ [cytosol] + Sodium [periplasm]
   Genes: HMPREF0663_RS03340 [WP_004368767_1]

14. Ammonia reversible transport (periplasm) (NH4tpp)
   Ammonium [periplasm] <-> Ammonium [cytosol]
   Genes: none (spontaneous)

15. Nitrate transport in via nitrite antiport (periplasm) (NO3t7pp)
   Nitrite [cytosol] + Nitrate [periplasm] -> Nitrate [cytosol] + Nitrite [periplasm]

16. Salmochelin S4 Fe III transport via ABC system periplasm (SALCHS4FEabcpp)
   ATP [cytosol] + H2O [cytosol] + Salmochelin-S4-Fe-III [periplasm] -> ADP [cytosol] + H+ [cytosol] + Phosphate [cytosol] + Salmochelin-S4-Fe-III [cytosol]

17. Salmochelin S4 Fe III reduction Fe III unloading (SALCHS4FER1)
   FADH2 + 2 Salmochelin-S4-Fe-III -> FAD + 2 Fe2+ + 2 H+ + 2 Salmochelin-S4  (cytosol)

18. Salmochelin S4 transport secretion periplasm (SALCHS4tex)
   H+ [periplasm] + Salmochelin-S4 [periplasm] -> H+ [cytosol] + Salmochelin-S4 [extracellular space]

19. Sulfate transport in via proton symport (periplasm to cytoplasm) (SO4t2pp)
   H+ [periplasm] + Sulfate [periplasm] -> H+ [cytosol] + Sulfate [cytosol]

20. Copper (Cu+2) ABC transporter (periplasm) (CU2abcpp), EC 3.6.3.4
   ATP [cytosol] + Cu2+ [cytosol] + H2O [cytosol] -> ADP [cytosol] + H+ [cytosol] + Phosphate [cytosol] + Cu2+ [periplasm]
   Genes: HMPREF0663_RS09915 [WP_016665133_1]

21. Copper transport in via permease (no H+) (CU2tpp)
   Cu2+ [periplasm] -> Cu2+ [cytosol]
   Genes: HMPREF0663_RS05920 [WP_004369395_1]

22. Potassium transport in via proton symport (periplasm) (Kt2pp)
   H+ [periplasm] + Potassium [periplasm] -> H+ [cytosol] + Potassium [cytosol]
   Genes: trkA [WP_004369704_1] or (trkA [WP_004369704_1] and HMPREF0663_RS07220 [WP_004369705_1])

23. Potassium transport out via proton antiport (periplasm) (Kt3pp)
   Potassium [cytosol] + H+ [periplasm] -> H+ [cytosol] + Potassium [periplasm]
   Genes: HMPREF0663_RS07950 [WP_004369889_1]

24. Zinc (Zn+2) ABC transporter, efflux (periplasm) (ZN2abcpp), EC 3.6.3.5
   ATP [cytosol] + H2O [cytosol] + Zinc [cytosol] -> ADP [cytosol] + H+ [cytosol] + Phosphate [cytosol] + Zinc [periplasm]
   Genes: HMPREF0663_RS05130 [WP_016665445_1]

25. Zinc transport in via permease (no H+) (ZN2tpp)
   Zinc [periplasm] -> Zinc [cytosol]
   Genes: HMPREF0663_RS05920 [WP_004369395_1]

26. Zinc (Zn+2) transport via ABC system (periplasm) (ZNabcpp), EC 3.6.3.5
   ATP [cytosol] + H2O [cytosol] + Zinc [periplasm] -> ADP [cytosol] + H+ [cytosol] + Phosphate [cytosol] + Zinc [cytosol]
   Genes: HMPREF0663_RS00120 [WP_004367957_1] and HMPREF0663_RS00125 [WP_004367958_1] and HMPREF0663_RS07485 [WP_004369770_1]